Thiamine metabolism in an organism or community that the file does not name
Subsystem of tarmodel (hongzhonglu/AlphaGEM), a genome-scale metabolic model of an organism or community that the file does not name. It holds 16 reactions and 9 genes.

1. thiamin diphosphatase (r_1032), EC 3.1.3.2
   2 H2O + TDP -> H+ + 2 phosphate + thiamine  (extracellular space)
   Genes: Q5AMR2 or A0A1D8PS71 or Q59UY6
   Note: MetaNetX ID curated (PR #220)

2. thiamin phosphatase (r_1033), EC 3.1.3.2
   H2O + TMP -> phosphate + thiamine  (extracellular space)
   Genes: Q5AMR2 or A0A1D8PS71 or Q59UY6

3. 4-amino-5-hydroxymethyl-2-methylpyrimidine synthetase (r_1603)
   5'-phosphoribosyl-5-aminoimidazole -> 4-amino-5-hydroxymethyl-2-methylpyrimidine + glycolaldehyde + H+ + phosphate  (cytosol)
   Genes: Q5A3Y5
   Note: model.S(601,2491) curated (PR #222)

4. hydroxymethylpyrimidine kinase (ATP) (r_0561), EC 2.7.1.49, 2.7.4.7
   4-amino-5-hydroxymethyl-2-methylpyrimidine + ATP -> 4-amino-2-methyl-5-phosphomethylpyrimidine + ADP + H+  (cytosol)
   Genes: A0A1D8PH02

5. phosphomethylpyrimidine kinase (r_0903), EC 2.7.1.49, 2.7.4.7
   4-amino-2-methyl-5-phosphomethylpyrimidine + ATP -> 4-amino-2-methyl-5-diphosphomethylpyrimidine + ADP  (cytosol)
   Genes: A0A1D8PH02
   Evidence: PMID 10383756

6. thiamine-phosphate diphosphorylase (r_1036), EC 2.5.1.3, 2.7.1.50
   4-amino-2-methyl-5-diphosphomethylpyrimidine + 4-methyl-5-(2-phosphonooxyethyl)thiazole + H+ -> diphosphate + TMP  (cytosol)
   Genes: Q5AEJ1

7. thiamin phosphatase (r_2064)
   H2O + TMP -> phosphate + thiamine  (cytosol)
   Genes: Q5AMR2 or A0A1D8PS71 or Q59UY6

8. thiamine diphosphokinase (r_1034), EC 2.7.6.2
   ATP + thiamine -> AMP + H+ + TDP  (cytosol)
   Genes: A0A1D8PNT8

9. thiamine-diphosphate kinase (r_1035), EC 2.7.6.2
   ATP + TDP -> ADP + thiamine(1+) triphosphate(4-)  (cytosol)
   Genes: A0A1D8PNT8

10. thiaminase (r_2065)
   H2O + thiamine -> 4-amino-5-hydroxymethyl-2-methylpyrimidine + 5-(2-hydroxyethyl)-4-methylthiazole + H+  (cytosol)

11. hydroxyethylthiazole kinase (r_0556), EC 2.5.1.3, 2.7.1.50
   5-(2-hydroxyethyl)-4-methylthiazole + ATP -> 4-methyl-5-(2-phosphonooxyethyl)thiazole + ADP + H+  (cytosol)
   Genes: Q5AEJ1

12. thiamine-phosphate kinase (r_2069)
   ATP + TMP -> ADP + TDP  (cytosol)

13. thiazole phosphate synthesis (ribose 5-phosphate) (r_2070)
   H+ + L-cysteine + L-glycine + O-acetyl-L-homoserine + ribose-5-phosphate -> 4-methyl-5-(2-phosphonooxyethyl)thiazole + acetate + ammonium + CO2 + gamma-aminobutyrate + 3 H2O + pyruvate  (cytosol)

14. thiazole phosphate synthesis (xylulose 5-phosphate) (r_2071)
   D-xylulose 5-phosphate + H+ + L-cysteine + L-glycine + O-acetyl-L-homoserine -> 4-methyl-5-(2-phosphonooxyethyl)thiazole + acetate + ammonium + CO2 + gamma-aminobutyrate + 3 H2O + pyruvate  (cytosol)

15. L-cysteine:sulfur-acceptor sulfurtransferase (r_4173), EC 2.8.1.7
   (sulfur carrier)-H + L-cysteine <-> L-alanine + (sulfur carrier)-SH  (mitochondrion)
   Genes: P87185
   Note: added after new annotation (PR #142)

16. Thiamine thiazole synthase (Thiazole biosynthetic enzyme) (r_4252)
   L-glycine + NAD + Sulfur donor <-> 3 H2O + nicotinamide + ADP-5-ethyl-4-methylthiazole-2-carboxylate  (cytosol)
   Genes: Q5ANB7
   Note: added after new annotation (PR #142) | MetaNetX ID curated (PR #220)

Genes: Q5AEJ1, A0A1D8PH02, Q5AMR2, A0A1D8PS71, Q59UY6, A0A1D8PNT8, Q5A3Y5, P87185, Q5ANB7